# Triacylglycerol Degradation TG(22:1(13Z)/18:3(6Z,9Z,12Z)/18:3(9Z,12Z,15Z)) (SMP0014119, PW014983)

Organism: Arabidopsis thaliana
Category: Metabolite Pathway / Metabolic

## Reactions
1. TG(22:1(13Z)/18:3(6Z,9Z,12Z)/18:3(9Z,12Z,15Z)) + Water => Alpha-Linolenic acid + Hydrogen Ion + DG(22:1(13Z)/18:3(6Z,9Z,12Z)/0:0); catalysed by triacylglycerol lipase (SDP1); EC 3.1.1.3
2. Water + DG(22:1(13Z)/18:3(6Z,9Z,12Z)/0:0) => MG(0:0/18:3(6Z,9Z,12Z)/0:0) + Hydrogen Ion + Erucic acid; catalysed by diglyceride lipase (?); EC 3.1.1.34/3.1.1.79
3. MG(0:0/18:3(6Z,9Z,12Z)/0:0) => MG(18:3(6Z,9Z,12Z)/0:0/0:0); spontaneous
4. Water + MG(18:3(6Z,9Z,12Z)/0:0/0:0) => Glycerol + Gamma-Linolenic acid + Hydrogen Ion; catalysed by acylhydrolase (DSEL); EC 3.1.1.23
5. Glycerol + Adenosine triphosphate <=> Adenosine diphosphate + Hydrogen Ion + Glycerol 3-phosphate; catalysed by glycerol kinase (NHO1); EC 2.7.1.30
6. Transport: Glycerol 3-phosphate [Cytosol] => Glycerol 3-phosphate [Mitochondrial Inner Membrane]; transporter: glycerol 3-phosphate transporter (?)
7. Glycerol 3-phosphate + an electron-transfer quinone => Glycerone phosphate + electron-transfer quinol; catalysed by glycerol-3-phosphate dehydrogenase (SDP6); EC 1.1.5.3

## Linked pathways
diacylglycerol and triacylglycerol biosynthesis via TG(22:1(13Z)/18:3(6Z,9Z,12Z)/18:3(9Z,12Z,15Z))

## Proteins
glycerol kinase (NHO1, Q9M8L4); acylhydrolase (DSEL, O49523); glycerol 3-phosphate transporter (?, Z0Z000); glycerol-3-phosphate dehydrogenase (SDP6, Q9SS48); diglyceride lipase (?, Z0Z000); triacylglycerol lipase (SDP1, Q9LZA6)

## Metabolites
Adenosine diphosphate; Adenosine triphosphate; Alpha-Linolenic acid; DG(22:1(13Z)/18:3(6Z,9Z,12Z)/0:0); Erucic acid; Gamma-Linolenic acid; Glycerol; Glycerol 3-phosphate; Glycerone phosphate; Hydrogen Ion; MG(0:0/18:3(6Z,9Z,12Z)/0:0); MG(18:3(6Z,9Z,12Z)/0:0/0:0); TG(22:1(13Z)/18:3(6Z,9Z,12Z)/18:3(9Z,12Z,15Z)); Water; an electron-transfer quinone; electron-transfer quinol

## Description
In higher plants, the primary seed storage reserve is triacylglycerol rather than carbohydrates. Thus, triacylglycerol degradation is an important pathway from which plants obtain energy for growth. First, triacylglycerol lipase, an enzyme localized to the oil body (storage vacuole) membrane, catalyzes the conversion of a triglyceride into a 1,2-diglyceride. Second, the predicted enzyme diglyceride lipase (coloured orange in the image) is theorized to catalyze the conversion of a 1,2-diglyceride iinto a 2-acylglycerol. Third, a 2-acylglycerol is spontaneously converted into a 1-monoglyceride. Fourth, acylhydrolase catalyzes the conversion of a 1-monoglyceride into glycerol. Fifth, glycerol kinase catalyzes the conversion of glycerol into glycerol 3-phosphate. Sixth, glycerol-3-phosphate dehydrogenase (coloured dark green in the image), localized to the mitochondrial inner membrane, catalyzes the conversion of glycerol 3-phosphate into glycerone phosphate.

## References
PMID 22303259, PMID 21477884, PMID 14756771, PMID 12586344, PMID 11130712, PMID 27862469, PMID 11130713